Alanine, aspartate and glutamate metabolism in Arabidopsis thaliana
Subsystem of Arabidopsis_thaliana_SEED_model (jordandowell/MetabolicConstraintCobra), a genome-scale metabolic model of Arabidopsis thaliana. It holds 21 reactions and 29 genes.
The model file names no subsystems; reactions are grouped by the subsystem or pathway that their identifiers have in BiGG, VMH, KEGG or MetaCyc, so a group may be only a fragment of its pathway.

- 2-Oxoglutarate + L-Alanine <=> Pyruvate + L-Glutamate in the mitochondria_0. L-Alanine:2-oxoglutarate aminotransferase (EC 2.6.1.2), encoded by ALAAT2 or AOAT2 or AlaAT1 or GGT1.
- L-Alanine + Glyoxalate <=> Pyruvate + Glycine in the mitochondria_0. L-Alanine:glyoxylate aminotransferase (EC 2.6.1.44), encoded by AGT2 or AGT or AOAT2 or PYD4 or AGT3 or GGT1.
- ATP + NH3 + L-Glutamate => ADP + Phosphate + L-Glutamine + H+ in the mitochondria_0. L-Glutamate:ammonia ligase (ADP-forming) (EC 6.3.1.2), encoded by GLN1;4 or GLN1;5 or GLN1.3 or GSR 1 or GSR2 or GS2.
- 2-Oxoglutarate + L-Aspartate <=> L-Glutamate + Oxaloacetate in the mitochondria_0. L-Aspartate:2-oxoglutarate aminotransferase (EC 2.6.1.1), encoded by ASP1 or ASP5 or ASP4 or ASP3 or AAT or ASP2.
- 2 H2O + NAD + 1-Pyrroline-5-carboxylate <=> NADH + L-Glutamate + H+ in the mitochondria_0. 1 pyrroline 5 carboxylate dehydrogenase m0 (EC 1.5.1.12), encoded by ALDH12A1.
- 2-Oxoglutarate + L-Alanine <=> Pyruvate + L-Glutamate in the peroxisome_0. L-Alanine:2-oxoglutarate aminotransferase (EC 2.6.1.2), encoded by ALAAT2 or AOAT2 or AlaAT1 or GGT1.
- L-Alanine + Glyoxalate <=> Pyruvate + Glycine in the peroxisome_0. L-Alanine:glyoxylate aminotransferase (EC 2.6.1.44), encoded by AGT2 or AGT or AOAT2 or PYD4 or AGT3 or GGT1.
- 2-Oxoglutarate + L-Aspartate <=> L-Glutamate + Oxaloacetate in the peroxisome_0. L-Aspartate:2-oxoglutarate aminotransferase (EC 2.6.1.1), encoded by ASP1 or ASP5 or ASP4 or ASP3 or AAT or ASP2.
- L-Alanine + Glyoxalate <=> Pyruvate + Glycine in the stroma_0. L-Alanine:glyoxylate aminotransferase (EC 2.6.1.44), encoded by AGT2 or AGT or AOAT2 or PYD4 or AGT3 or GGT1.
- 2-Oxoglutarate + L-Alanine <=> Pyruvate + L-Glutamate in the stroma_0. L-Alanine:2-oxoglutarate aminotransferase (EC 2.6.1.2), encoded by ALAAT2 or AOAT2 or AlaAT1 or GGT1.
- NAD + 2 L-Glutamate <=> NADH + 2-Oxoglutarate + L-Glutamine + H+ in the stroma_0. L-glutamate:NAD+ oxidoreductase (transaminating) (EC 1.4.1.14), encoded by GLT1.
- 2-Oxoglutarate + L-Aspartate <=> L-Glutamate + Oxaloacetate in the stroma_0. L-Aspartate:2-oxoglutarate aminotransferase (EC 2.6.1.1), encoded by ASP1 or ASP5 or ASP4 or ASP3 or AAT or ASP2.
- ATP + NH3 + L-Glutamate => ADP + Phosphate + L-Glutamine + H+ in the stroma_0. L-Glutamate:ammonia ligase (ADP-forming) (EC 6.3.1.2), encoded by GLN1;4 or GLN1;5 or GLN1.3 or GSR 1 or GSR2 or GS2.
- ATP + L-Aspartate + Citrulline => PPi + AMP + 2 H+ + L-Argininosuccinate in the stroma_0. L-Citrulline:L-aspartate ligase (AMP-forming) (EC 6.3.4.5), encoded by AT4G24830.
- L-Argininosuccinate <=> L-Arginine + Fumarate in the stroma_0. 2 Nomega L argininosuccinate arginine lyase fumarate forming d0 (EC 4.3.2.1), encoded by AT5G10920.
- H2O + NADP + L-Glutamate <=> NADPH + NH3 + 2-Oxoglutarate + H+ in the cytosol_0. L-Glutamate:NADP+ oxidoreductase (deaminating) (EC 1.4.1.3, 1.4.1.4), encoded by AT1G51720.
- 2-Oxoglutarate + L-Alanine <=> Pyruvate + L-Glutamate in the cytosol_0. L-Alanine:2-oxoglutarate aminotransferase (EC 2.6.1.2), encoded by ALAAT2 or AOAT2 or AlaAT1 or GGT1.
- ATP + NH3 + L-Glutamate => ADP + Phosphate + L-Glutamine + H+ in the cytosol_0. L-Glutamate:ammonia ligase (ADP-forming) (EC 6.3.1.2), encoded by GLN1;4 or GLN1;5 or GLN1.3 or GSR 1 or GSR2 or GS2.
- H2O + L-Glutamine => NH3 + L-Glutamate in the cytosol_0. L-Glutamine amidohydrolase (EC 3.5.1.2, 3.5.1.38, 6.3.5.4), encoded by AT1G55090.
- 2-Oxoglutarate + L-Aspartate <=> L-Glutamate + Oxaloacetate in the cytosol_0. L-Aspartate:2-oxoglutarate aminotransferase (EC 2.6.1.1), encoded by ASP1 or ASP5 or ASP4 or ASP3 or AAT or ASP2.
- H2O + ATP + L-Aspartate + L-Glutamine => PPi + AMP + L-Glutamate + 2 H+ + L-Asparagine in the cytosol_0. L-aspartate:L-glutamine amido-ligase (AMP-forming) (EC 6.3.5.4), encoded by ASN1 or ASN2 or ASN3.